One subsystem of SRR9206484.asm1 (Gibbons-Lab/2021_microbiome_course_data), a genome-scale metabolic model of an organism or community that the file does not name: 4 reactions and 3 genes.
The model file names no subsystems; reactions are grouped by the subsystem or pathway that their identifiers have in BiGG, VMH, KEGG or MetaCyc, so a group may be only a fragment of its pathway.

1. 4 amino 5 hydroxymethyl 2 methylpyrimidine synthetase
   5-amino-1-(5-phospho-D-ribosyl)imidazole + 2 H+ -> 4-Amino-5-hydroxymethyl-2-methylpyrimidine + Glycolaldehyde + Phosphate  (cytosol)
   Genes: k141_125_117

2. Thiazole synthesis from xylulose
   L-Cysteine + 1-deoxy-D-xylulose + Oxidized ferredoxin + L-Tyrosine -> 4-Hydroxy-benzyl alcohol + 4-Methyl-5-(2-hydroxyethyl)-thiazole + CO2 + Reduced ferredoxin + H2O + 2 H+ + Ammonium + Pyruvate  (cytosol)
   Genes: k141_125_118

3. Thiamine diphosphokinase, EC 2.7.6.2
   ATP + Thiamin -> AMP + H+ + Thiamine diphosphate  (cytosol)
   Genes: k141_74_7

4. Thiaminase, EC 3.5.99.2
   H2O + Thiamin -> 4-Amino-5-hydroxymethyl-2-methylpyrimidine + 4-Methyl-5-(2-hydroxyethyl)-thiazole + H+  (cytosol)

Genes: k141_125_117, k141_125_118, k141_74_7

Subsystem: Thiamine metabolism